Sucrose Metabolism in Staphylococcus aureus subsp. aureus JH9
Subsystem of Staphylococcus_aureus_subsp._aureus_JH9_SEED_model (yw595/SEED), a genome-scale metabolic model of Staphylococcus aureus subsp. aureus JH9. It holds 3 reactions and 2 genes.

- ATP + beta-D-Glucose ⇌ ADP + beta-D-Glucose 6-phosphate in the cytosol. ATP:D-glucose 6-phosphotransferase (EC 2.7.1.1), encoded by peg.190.
- UTP + Glucose-1-phosphate ⇌ PPi + UDP-glucose in the cytosol. UTP:alpha-D-glucose-1-phosphate uridylyltransferase (EC 2.7.7.9), encoded by peg.1804.
- ATP + D-Glucose ⇌ ADP + D-glucose-6-phosphate in the cytosol. ATP:D-glucose 6-phosphotransferase (EC 2.7.1.2), encoded by peg.190.

Genes: peg.190, peg.1804